A KEGG organism pathway
Organism: Corynebacterium pseudotuberculosis C231 (Prokaryotes > Bacteria > Actinomycetota > Corynebacterium)
The steps and any description are KEGG's general ones. This genome's genes are matched to them by orthology.

Reactions:
  UDP-N-acetyl-alpha-D-glucosamine => UDP-N-acetyl-3-(1-carboxyvinyl)-D-glucosamine. Phosphoenolpyruvate + UDP-N-acetyl-alpha-D-glucosamine <=> UDP-N-acetyl-3-(1-carboxyvinyl)-D-glucosamine + Orthophosphate (R00660, EC 2.5.1.7). Catalysed by UDP-N-acetylglucosamine 1-carboxyvinyltransferase: murA (CPC231_08560).
  UDP-N-acetyl-3-(1-carboxyvinyl)-D-glucosamine => UDP-N-acetylmuramate. UDP-N-acetylmuramate + NAD+ <=> UDP-N-acetyl-3-(1-carboxyvinyl)-D-glucosamine + NADH + H+ (R03191, EC 1.3.1.98). Catalysed by UDP-N-acetylmuramate dehydrogenase: CPC231_01310.
  UDP-N-acetylmuramate => UDP-N-acetylmuramoyl-L-alanine. ATP + UDP-N-acetylmuramate + L-Alanine <=> ADP + Orthophosphate + UDP-N-acetylmuramoyl-L-alanine (R03193, EC 6.3.2.8). Catalysed by UDP-N-acetylmuramate--alanine ligase: CPC231_07025.
  UDP-N-acetylmuramoyl-L-alanine => UDP-N-acetylmuramoyl-L-alanyl-D-glutamate. ATP + UDP-N-acetylmuramoyl-L-alanine + D-Glutamate <=> ADP + Orthophosphate + UDP-N-acetylmuramoyl-L-alanyl-D-glutamate (R02783, EC 6.3.2.9). Catalysed by UDP-N-acetylmuramoylalanine--D-glutamate ligase: CPC231_07040.
  UDP-N-acetylmuramoyl-L-alanyl-gamma-D-glutamyl-L-lysine + D-Alanyl-D-alanine => UDPMurNAc(oyl-L-Ala-D-gamma-Glu-L-Lys-D-Ala-D-Ala). ATP + UDP-N-acetylmuramoyl-L-alanyl-gamma-D-glutamyl-L-lysine + D-Alanyl-D-alanine <=> ADP + Orthophosphate + UDPMurNAc(oyl-L-Ala-D-gamma-Glu-L-Lys-D-Ala-D-Ala) (R04573, EC 6.3.2.10). Catalysed by UDP-N-acetylmuramoyl-tripeptide--D-alanyl-D-alanine ligase: murF (CPC231_07050).
  UDPMurNAc(oyl-L-Ala-D-gamma-Glu-L-Lys-D-Ala-D-Ala) + di-trans,poly-cis-Undecaprenyl phosphate => MurAc(oyl-L-Ala-D-gamma-Glu-L-Lys-D-Ala-D-Ala)-diphospho-undecaprenol. UDPMurNAc(oyl-L-Ala-D-gamma-Glu-L-Lys-D-Ala-D-Ala) + di-trans,poly-cis-Undecaprenyl phosphate <=> UMP + MurAc(oyl-L-Ala-D-gamma-Glu-L-Lys-D-Ala-D-Ala)-diphospho-undecaprenol (R05629, EC 2.7.8.13). Catalysed by phospho-N-acetylmuramoyl-pentapeptide-transferase: CPC231_07045.
  MurAc(oyl-L-Ala-D-gamma-Glu-L-Lys-D-Ala-D-Ala)-diphospho-undecaprenol => Undecaprenyl-diphospho-N-acetylmuramoyl-(N-acetylglucosamine)-L-alanyl-gamma-D-glutamyl-L-lysyl-D-alanyl-D-alanine. MurAc(oyl-L-Ala-D-gamma-Glu-L-Lys-D-Ala-D-Ala)-diphospho-undecaprenol + UDP-N-acetyl-alpha-D-glucosamine <=> Undecaprenyl-diphospho-N-acetylmuramoyl-(N-acetylglucosamine)-L-alanyl-gamma-D-glutamyl-L-lysyl-D-alanyl-D-alanine + UDP (R05662, EC 2.4.1.227). Catalysed by UDP-N-acetylglucosamine--N-acetylmuramyl-(pentapeptide) pyrophosphoryl-undecaprenol N-acetylglucosamine transferase: murG (CPC231_07030).
  Undecaprenyl-diphospho-N-acetylmuramoyl-(N-acetylglucosamine)-L-alanyl-gamma-D-glutamyl-L-lysyl-D-alanyl-D-alanine => Undecaprenyl-diphospho-N-acetylmuramoyl-(N-acetylglucosamine)-L-alanyl-D-isoglutaminyl-L-lysyl-D-alanyl-D-alanine. ATP + Undecaprenyl-diphospho-N-acetylmuramoyl-(N-acetylglucosamine)-L-alanyl-gamma-D-glutamyl-L-lysyl-D-alanyl-D-alanine + Ammonia <=> ADP + Orthophosphate + Undecaprenyl-diphospho-N-acetylmuramoyl-(N-acetylglucosamine)-L-alanyl-D-isoglutaminyl-L-lysyl-D-alanyl-D-alanine (R05030, EC 6.3.5.13). Catalysed by lipid II isoglutaminyl synthase (glutamine-hydrolysing): CPC231_00805; lipid II isoglutaminyl synthase (glutamine-hydrolysing): CPC231_00810.
  UDP-N-acetylmuramoyl-L-alanyl-D-glutamate => UDP-N-acetylmuramoyl-L-alanyl-gamma-D-glutamyl-meso-2,6-diaminopimelate. ATP + UDP-N-acetylmuramoyl-L-alanyl-D-glutamate + meso-2,6-Diaminoheptanedioate <=> ADP + Orthophosphate + UDP-N-acetylmuramoyl-L-alanyl-gamma-D-glutamyl-meso-2,6-diaminopimelate (R02788, EC 6.3.2.13). Catalysed by UDP-N-acetylmuramoyl-L-alanyl-D-glutamate--2,6-diaminopimelate ligase: CPC231_07055.
  UDP-N-acetylmuramoyl-L-alanyl-gamma-D-glutamyl-meso-2,6-diaminopimelate + D-Alanyl-D-alanine => UDP-N-acetylmuramoyl-L-alanyl-D-glutamyl-6-carboxy-L-lysyl-D-alanyl-D-alanine. ATP + UDP-N-acetylmuramoyl-L-alanyl-gamma-D-glutamyl-meso-2,6-diaminopimelate + D-Alanyl-D-alanine <=> ADP + Orthophosphate + UDP-N-acetylmuramoyl-L-alanyl-D-glutamyl-6-carboxy-L-lysyl-D-alanyl-D-alanine (R04617, EC 6.3.2.10). Catalysed by UDP-N-acetylmuramoyl-tripeptide--D-alanyl-D-alanine ligase: murF.
  UDP-N-acetylmuramoyl-L-alanyl-D-glutamyl-6-carboxy-L-lysyl-D-alanyl-D-alanine + di-trans,poly-cis-Undecaprenyl phosphate => Undecaprenyl-diphospho-N-acetylmuramoyl-L-alanyl-D-glutamyl-meso-2,6-diaminopimeloyl-D-alanyl-D-alanine. UDP-N-acetylmuramoyl-L-alanyl-D-glutamyl-6-carboxy-L-lysyl-D-alanyl-D-alanine + di-trans,poly-cis-Undecaprenyl phosphate <=> UMP + Undecaprenyl-diphospho-N-acetylmuramoyl-L-alanyl-D-glutamyl-meso-2,6-diaminopimeloyl-D-alanyl-D-alanine (R05630, EC 2.7.8.13). Catalysed by phospho-N-acetylmuramoyl-pentapeptide-transferase: CPC231_07045.
  Undecaprenyl-diphospho-N-acetylmuramoyl-L-alanyl-D-glutamyl-meso-2,6-diaminopimeloyl-D-alanyl-D-alanine => Undecaprenyl-diphospho-N-acetylmuramoyl-(N-acetylglucosamine)-L-alanyl-D-glutamyl-meso-2,6-diaminopimeloyl-D-alanyl-D-alanine. Undecaprenyl-diphospho-N-acetylmuramoyl-L-alanyl-D-glutamyl-meso-2,6-diaminopimeloyl-D-alanyl-D-alanine + UDP-N-acetyl-alpha-D-glucosamine <=> Undecaprenyl-diphospho-N-acetylmuramoyl-(N-acetylglucosamine)-L-alanyl-D-glutamyl-meso-2,6-diaminopimeloyl-D-alanyl-D-alanine + UDP (R05032, EC 2.4.1.227). Catalysed by UDP-N-acetylglucosamine--N-acetylmuramyl-(pentapeptide) pyrophosphoryl-undecaprenol N-acetylglucosamine transferase: murG.
  UDP-N-acetyl-3-(1-carboxyvinyl)-D-glucosamine => UDP-N-acetylmuramate. UDP-N-acetylmuramate + NADP+ <=> UDP-N-acetyl-3-(1-carboxyvinyl)-D-glucosamine + NADPH + H+ (R03192, EC 1.3.1.98). Catalysed by UDP-N-acetylmuramate dehydrogenase: CPC231_01310.
  D-Alanine <=> D-Alanyl-D-alanine. ATP + 2 D-Alanine <=> ADP + Orthophosphate + D-Alanyl-D-alanine (R01150, EC 6.3.2.4). Catalysed by D-alanine-D-alanine ligase: CPC231_04600.
  trans,trans-Farnesyl diphosphate => di-trans,poly-cis-Undecaprenyl diphosphate. trans,trans-Farnesyl diphosphate + 8 Isopentenyl diphosphate <=> di-trans,poly-cis-Undecaprenyl diphosphate + 8 Diphosphate (R06447, EC 2.5.1.31). Catalysed by undecaprenyl diphosphate synthase: CPC231_07675.
  di-trans,poly-cis-Undecaprenyl diphosphate => di-trans,poly-cis-Undecaprenyl phosphate. di-trans,poly-cis-Undecaprenyl diphosphate + H2O <=> di-trans,poly-cis-Undecaprenyl phosphate + Orthophosphate (R05627, EC 3.6.1.27). Catalysed by undecaprenyl-diphosphatase: CPC231_05305.

Other genes on the map:
  CPC231_07060: penicillin-binding protein 2 [K03587; EC 3.4.16.4]
  CPC231_00175: penicillin-binding protein 2 [K05364]
  CPC231_02355: D-alanyl-D-alanine carboxypeptidase [K07258; EC 3.4.16.4]
  dacB (CPC231_09090): D-alanyl-D-alanine carboxypeptidase/D-alanyl-D-alanine-endopeptidase [K07259; EC 3.4.16.4, 3.4.21.-]

Name of this pathway: Peptidoglycan biosynthesis - Corynebacterium pseudotuberculosis C231
KEGG pathway cpq00550
Class: Metabolism > Glycan biosynthesis and metabolism
